Naphthalene degradation in Ligilactobacillus salivarius
Subsystem of Lactobacillus salivarius strain KLW001 (Tjmoutinho/Lactobacillus), a genome-scale metabolic model of Ligilactobacillus salivarius. It holds 7 reactions and 4 genes.
The model file names no subsystems; reactions are grouped by the subsystem or pathway that their identifiers have in BiGG, VMH, KEGG or MetaCyc, so a group may be only a fragment of its pathway.

1. rxn04723 (rxn04723_c), EC 1.2.1.-
   H2O + NAD + 3-Methylsalicylaldehyde <=> NADH + 2 H+ + 3-Methylsalicylate  (cytosol)
   Genes: 1624__SBML_DOTJSBML_DOT__peg_._2049

2. (2-naphthyl)methanol:NAD+ oxidoreductase (rxn04736_c), EC 1.1.1.1
   NAD + (2-Naphthyl)methanol <=> NADH + H+ + 2-Naphthaldehyde  (cytosol)
   Genes: 1624__SBML_DOTJSBML_DOT__peg_._159 or 1624__SBML_DOTJSBML_DOT__peg_._1882 or 1624__SBML_DOTJSBML_DOT__peg_._563

3. rxn04737 (rxn04737_c), EC 1.2.1.-
   H2O + NAD + 2-Naphthaldehyde <=> NADH + 2 H+ + 2-Naphthoic acid  (cytosol)
   Genes: 1624__SBML_DOTJSBML_DOT__peg_._2049

4. salicylaldehyde:NAD+ oxidoreductase (rxn02107_c), EC 1.2.1.-, 1.2.1.65
   H2O + NAD + Salicylaldehyde <=> NADH + 2 H+ + SALC  (cytosol)
   Genes: 1624__SBML_DOTJSBML_DOT__peg_._2049

5. 1-hydroxymethylnaphthalene:NAD+ oxidoreductase (rxn04726_c), EC 1.1.1.1
   NAD + 1-Naphthalenemethanol <=> NADH + H+ + 1-Naphthaldehyde  (cytosol)
   Genes: 1624__SBML_DOTJSBML_DOT__peg_._159 or 1624__SBML_DOTJSBML_DOT__peg_._1882 or 1624__SBML_DOTJSBML_DOT__peg_._563

6. rxn04727 (rxn04727_c), EC 1.2.1.-
   H2O + NAD + 1-Naphthaldehyde <=> NADH + 2 H+ + 1-Naphthoic acid  (cytosol)
   Genes: 1624__SBML_DOTJSBML_DOT__peg_._2049

7. rxn04744 (rxn04744_c), EC 1.2.1.-
   H2O + NAD + 4-Hydroxymethylsalicylaldehyde <=> NADH + 2 H+ + 4-Hydroxymethylsalicylate  (cytosol)
   Genes: 1624__SBML_DOTJSBML_DOT__peg_._2049

Genes: 1624__SBML_DOTJSBML_DOT__peg_._2049, 1624__SBML_DOTJSBML_DOT__peg_._159, 1624__SBML_DOTJSBML_DOT__peg_._1882, 1624__SBML_DOTJSBML_DOT__peg_._563